Cardiolipin Biosynthesis CL(10:0/i-18:0/i-18:0/i-18:0) (SMP0256549)

Organism: Mus musculus
Category: Metabolite Pathway / Metabolic

Description
Cardiolipin (CL) is an important component of the inner mitochondrial membrane where it constitutes about 20% of the total lipid composition. It is essential for the optimal function of numerous enzymes that are involved in mitochondrial energy metabolism (Wikipedia). Cardiolipin biosynthesis occurs mainly in the mitochondria, but there also exists an alternative synthesis route for CDP-diacylglycerol that takes place in the endoplasmic reticulum. This second route may supplement this pathway. All membrane-localized enzymes are coloured dark green in the image. First, dihydroxyacetone phosphate (or glycerone phosphate) from glycolysis is used by the cytosolic enzyme glycerol-3-phosphate dehydrogenase [NAD(+)] to synthesize sn-glycerol 3-phosphate. Second, the mitochondrial outer membrane enzyme glycerol-3-phosphate acyltransferase esterifies an acyl-group to the sn-1 position of sn-glycerol 3-phosphate to form 1-acyl-sn-glycerol 3-phosphate (lysophosphatidic acid or LPA). Third, the enzyme 1-acyl-sn-glycerol-3-phosphate acyltransferase converts LPA into phosphatidic acid (PA or 1,2-diacyl-sn-glycerol 3-phosphate) by esterifying an acyl-group to the sn-2 position of the glycerol backbone. PA is then transferred to the inner mitochondrial membrane to continue cardiolipin synthesis. Fourth, magnesium-dependent phosphatidate cytidylyltransferase catalyzes the conversion of PA into CDP-diacylglycerol. Fifth, CDP-diacylglycerol--glycerol-3-phosphate 3-phosphatidyltransferase synthesizes phosphatidylglycerophosphate (PGP). Sixth, phosphatidylglycerophosphatase and protein-tyrosine phosphatase dephosphorylates PGP to form phosphatidylglycerol (PG). Last, cardiolipin synthase catalyzes the synthesis of cardiolipin by transferring a phosphatidyl group from a second CDP-diacylglycerol to PG. It requires a divalent metal cation cofactor.

Proteins
Glycerol-3-phosphate dehydrogenase [NAD(+)], cytoplasmic (Gpd1, P13707); Glycerol-3-phosphate dehydrogenase [NAD(+)], cytoplasmic (Gpd1, Q5DTS5); 1-Acyl-sn-glycerol-3-phosphate acyltransferase epsilon (Agpat5, Q9D1E8); 1-acyl-sn-glycerol-3-phosphate acyltransferase epsilon (Agpat5, Q8CGN6); Phosphatidate cytidylyltransferase 2 (Cds2, Q99L43); Phosphatidate cytidylyltransferase 2 (Cds2, Q6NSU1); CDP-diacylglycerol--glycerol-3-phosphate 3-phosphatidyltransferase, mitochondrial (Pgs1, Q8BHF7); CDP-diacylglycerol--glycerol-3-phosphate 3-phosphatidyltransferase, mitochondrial (Pgs1, Q8R4R7); Phosphatidylglycerophosphatase and protein-tyrosine phosphatase 1 (Ptpmt1, Q66GT5); Phosphatidylglycerophosphatase and protein-tyrosine phosphatase 1 (Ptpmt1, Q9D622); Glycerol-3-phosphate acyltransferase; Cardiolipin synthase

Genes in the diagram
Gpam, Crls1

Metabolites
CDP-DG(i-18:0/i-18:0); Coenzyme A; Cytidine monophosphate; Cytidine triphosphate; Decanoyl-CoA; Dihydroxyacetone phosphate; Glycerol 3-phosphate; Hydrogen Ion; Isooctadecanoyl-CoA; LysoPA(10:0/0:0); NAD; NADH; PA(10:0/i-18:0); PG(16:0/16:0); Phosphate; Pyrophosphate; Water

Reactions among these elements
1. Dihydroxyacetone phosphate + NADH => Glycerol 3-phosphate + NAD; catalysed by Glycerol-3-phosphate dehydrogenase [NAD(+)], cytoplasmic (Gpd1)
2. Decanoyl-CoA + Glycerol 3-phosphate => Coenzyme A + LysoPA(10:0/0:0); catalysed by Glycerol-3-phosphate acyltransferase (Gpam), glycerol-3-phosphate acyltransferase
3. LysoPA(10:0/0:0) + Isooctadecanoyl-CoA => Coenzyme A + PA(10:0/i-18:0); catalysed by 1-Acyl-sn-glycerol-3-phosphate acyltransferase epsilon

References
PMID 3027100, PMID 3755721, PMID 3015943, PMID 1721057, PMID 16682971, PMID 16141072